A KEGG organism pathway
Organism: Streptococcus agalactiae CNCTC 10/84 (Prokaryotes > Bacteria > Bacilli > Streptococcus)
Projected from a reference pathway through KEGG orthologs, so not all of it need apply to this organism.

## Reactions
  L-Aspartate => 4-Phospho-L-aspartate. ATP + L-Aspartate <=> ADP + 4-Phospho-L-aspartate (R00480, EC 2.7.2.4). Catalysed by aspartate kinase: W903_0398.

## Other genes on the map
  asd (W903_1140): aspartate-semialdehyde dehydrogenase [K00133; EC 1.2.1.11]

Name of this pathway: Monobactam biosynthesis - Streptococcus agalactiae CNCTC 10/84
KEGG pathway sagn00261
Class: Metabolism > Biosynthesis of other secondary metabolites

Monobactams are beta-lactam antibiotics containing a monocyclic beta-lactam nucleus, which is structurally different from penicillin and cephalosporin core structures with another fused ring. This diagram shows biosynthesis of nocardicin A, a naturally occurring monobactam, via the pentapeptide formed by condensation of L-4-hydroxyphenylglycine (L-pHPG), L-arginine and L-serine. Other naturally occurring monobactams are also shown but the biosynthetic pathway is not yet fully characterized. Sulfazecin and other 3-aminomonobactamic acid derivatives are derived from serine or threonine, and tabtoxinine-beta-lactam is a phytotoxin. Aztreonam, a synthetic monobactam originally isolated as SQ 26,180 from Chromobacterium violaceum, is the first clinically used monobactam.
